Pentose phosphate pathway in Lactococcus raffinolactis 4877
Subsystem of AGORA 1.03 Lactococcus raffinolactis 4877, a genome-scale metabolic model of Lactococcus raffinolactis 4877. It holds 21 reactions and 25 genes.

reaction | equation | compartment | EC | gene rule | PMID
2-dehydro-3-deoxy-D-gluconate-6-phosphate | 2-Dehydro-3-deoxy-D-gluconate 6-phosphate ⇌ Glyceraldehyde 3-phosphate + pyruvate | cytosol | - | 1215915.3.peg.675 or 1215915.3.peg.711 | -
2-Deoxy-D-ribose-5-phosphate acetaldehyde-lyase | 2-deoxy-D-ribose 5-phosphate(2-) ⇌ acetaldehyde + Glyceraldehyde 3-phosphate | cytosol | - | g.25584.CDS.164 | -
Transaldolase | Glyceraldehyde 3-phosphate + Sedoheptulose 7-phosphate ⇌ D-Erythrose 4-phosphate + D-Fructose 6-phosphate | cytosol | 2.2.1.2 | - | -
Sedoheptulose 1,7-bisphosphate D-glyceraldehyde-3-phosphate-lyase | Sedoheptulose 1,7-bisphosphate ⇌ Dihydroxyacetone phosphate + D-Erythrose 4-phosphate | cytosol | 4.1.2, 4.1.2.13 | g.25584.CDS.542 or g.25584.CDS.906 | -
Transketolase | D-Erythrose 4-phosphate + D-xylulose 5-phosphate(2-) ⇌ D-Fructose 6-phosphate + Glyceraldehyde 3-phosphate | cytosol | 2.2.1.1 | 1215915.3.peg.1364 | -
Transketolase | alpha-D-Ribose 5-phosphate + D-xylulose 5-phosphate(2-) ⇌ Glyceraldehyde 3-phosphate + Sedoheptulose 7-phosphate | cytosol | 2.2.1.1 | 1215915.3.peg.1364 | -
ATPSedoheptulose 7-phosphate 1-phosphotransferase | ATP + Sedoheptulose 7-phosphate → ADP + H+ + Sedoheptulose 1,7-bisphosphate | cytosol | 2.7.1, 2.7.1.11 | g.25584.CDS.595 | -
beta-D-Glucose-6-phosphateNADP+ 1-oxoreductase | beta-D-glucose 6-phosphate + NADP+ ⇌ 6-phospho-D-glucono-1,5-lactone + H+ + NADPH | cytosol | 1.1.1.363, 1.1.1.49 | 1215915.3.peg.79 | -
Glucose 6-Phosphate Dehydrogenase | D-Glucose 6-phosphate + NADP+ ⇌ 6-phospho-D-glucono-1,5-lactone + H+ + NADPH | cytosol | 1.1.1.363, 1.1.1.49 | 1215915.3.peg.79 | -
6-Phosphogluconolactonase | 6-phospho-D-glucono-1,5-lactone + H2O → 6-Phospho-D-gluconate + H+ | cytosol | 3.1.1.31 | 1215915.3.peg.2037 | -
Phosphogluconate Dehydrogenase | 6-Phospho-D-gluconate + NADP+ → CO2 + NADPH + D-ribulose 5-phosphate(2-) | cytosol | 1.1.1.351, 1.1.1.44 | 1215915.3.peg.1773 | -
Ribulose 5-Phosphate 3-Epimerase | D-ribulose 5-phosphate(2-) ⇌ D-xylulose 5-phosphate(2-) | cytosol | 5.1.3.1 | g.25584.CDS.1973 or g.25584.CDS.1381 | -
D-Xylulose 5-phosphate D-glyceraldehyde-3-phosphate-lyase | phosphate + D-xylulose 5-phosphate(2-) → Acetyl phosphate + Glyceraldehyde 3-phosphate + H2O | cytosol | - | g.25584.CDS.840 or g.25584.CDS.336 | -
Ribose-5-Phosphate Isomerase | alpha-D-Ribose 5-phosphate ⇌ D-ribulose 5-phosphate(2-) | cytosol | 5.3.1.6 | 1215915.3.peg.1633 or 1215915.3.peg.1722 | -
phosphogluconate dehydrogenase, NAD-dependent | 6-Phospho-D-gluconate + NAD+ → CO2 + NADH + D-ribulose 5-phosphate(2-) | cytosol | - | g.25584.CDS.995 | -
gluconokinase | ATP + D-gluconate → 6-Phospho-D-gluconate + ADP + H+ | cytosol | 2.7.1.12 | g.25584.CDS.1228 or g.25584.CDS.1228 | -
Phosphopentomutase | alpha-D-Ribose 1-phosphate ⇌ alpha-D-Ribose 5-phosphate | cytosol | 5.4.2, 5.4.2.2, 5.4.2.7 | g.25584.CDS.1540 or g.25584.CDS.574 | -
Phosphoribosylpyrophosphate Synthetase | ATP + alpha-D-Ribose 5-phosphate ⇌ AMP + H+ + 5-Phospho-alpha-D-ribose 1-diphosphate | cytosol | 2.7.6.1 | g.25584.CDS.551 or g.25584.CDS.541 | -
D-Ribulokinase | ATP + D-ribulose → ADP + H+ + D-ribulose 5-phosphate(2-) | cytosol | - | g.25584.CDS.2410 or g.25584.CDS.2033 | -
Xylulokinase | ATP + D-xylulose → ADP + H+ + D-xylulose 5-phosphate(2-) | cytosol | 2.7.1.17 | g.25584.CDS.0 | -
2-Deoxy-D-Ribose 1-Phosphate 1, 5-Phosphomutase Ec:5.4.2.7 | 2-Deoxy-D-ribose 1-phosphate ⇌ 2-deoxy-D-ribose 5-phosphate(2-) | cytosol | - | g.25584.CDS.1540 | -